Phosphatidylethanolamine Biosynthesis PE(20:3(5Z,8Z,11Z)/22:1(13Z)) (SMP0087816, PW088835)

Organism: Rattus norvegicus
Category: Metabolic

Steps
1. PC(20:3(5Z,8Z,11Z)/22:1(13Z)) + L-Serine => Choline + PS(20:3(5Z,8Z,11Z)/22:1(13Z)); catalysed by Phosphatidylserine synthase 1 (Ptdss1); EC 2.7.8.-
2. Transport: PS(20:3(5Z,8Z,11Z)/22:1(13Z)) [Endoplasmic Reticulum Membrane] => PS(20:3(5Z,8Z,11Z)/22:1(13Z)) [Mitochondrial Inner Membrane]
3. PS(20:3(5Z,8Z,11Z)/22:1(13Z)) => PE(20:3(5Z,8Z,11Z)/22:1(13Z)) + Carbon dioxide; catalysed by Phosphatidylserine decarboxylase proenzyme, mitochondrial (Pisd)
4. Transport: PE(20:3(5Z,8Z,11Z)/22:1(13Z)) [Endoplasmic Reticulum Membrane] => PE(20:3(5Z,8Z,11Z)/22:1(13Z)) [Mitochondrial Inner Membrane]
5. Ethanolamine + Adenosine triphosphate => Adenosine diphosphate + Hydrogen Ion + O-Phosphoethanolamine; catalysed by Choline/ethanolamine kinase (Chka); EC 2.7.1.82
6. Cytidine triphosphate + O-Phosphoethanolamine => CDP-Ethanolamine + Pyrophosphate; catalysed by Ethanolamine-phosphate cytidylyltransferase (Pcyt2); EC 2.7.7.14
7. CDP-Ethanolamine + DG(20:3(5Z,8Z,11Z)/22:1(13Z)/0:0) => Cytidine monophosphate + PE(20:3(5Z,8Z,11Z)/22:1(13Z)); catalysed by Cholinephosphotransferase 1 (Chpt1)

Linked pathways
Phosphatidylcholine Biosynthesis via PC(20:3(5Z,8Z,11Z)/22:1(13Z))

Proteins
Phosphatidylserine decarboxylase proenzyme, mitochondrial (Pisd, D3ZAW2); Phosphatidylserine synthase 1 (Ptdss1, Q5PQL5); Ethanolamine-phosphate cytidylyltransferase (Pcyt2, O88637); Choline kinase alpha (Chka, Q01134); Cholinephosphotransferase 1 (Chpt1, Q66H21)

Metabolites
Adenosine diphosphate; Adenosine triphosphate; CDP-Ethanolamine; Carbon dioxide; Choline; Cytidine monophosphate; Cytidine triphosphate; DG(20:3(5Z,8Z,11Z)/22:1(13Z)/0:0); Ethanolamine; Hydrogen Ion; L-Serine; O-Phosphoethanolamine; PC(20:3(5Z,8Z,11Z)/22:1(13Z)); PE(20:3(5Z,8Z,11Z)/22:1(13Z)); PS(20:3(5Z,8Z,11Z)/22:1(13Z)); Pyrophosphate

Description
Phosphatidylethanolamines (PE) are a class of phospholipids that incorporate a phosphoric acid headgroup into a diacylglycerol backbone. They are the second most abundant phospholipid in eukaryotic cell membranes, and contrary to phosphatidylcholine, it is concentrated with phosphatidylserine in the cell membrane's inner leaflet. In the visualization, all enzymes that are dark green in colour are membrane-localized. The first pathway synthesizes phosphatidylethanolamine from ethanolamine via the Kennedy pathway. First, the cytosol-localized enzyme choline/ethanolamine kinase catalyzes the conversion of choline into phosphocholine. Second, choline-phosphate cytidylyltransferase, localized to the endoplasmic reticulum membrane, catalyzes the conversion of phosphocholine to CDP-choline. Last, choline/ethanolaminephosphotransferase catalyzes phosphatidylcholine biosynthesis from CDP-choline. It requires either magnesium or manganese ions as cofactors. Phosphatidylethanolamine is also synthesized from phosphatidylserine at the mitochondrial inner membrane by phosphatidylserine decarboxylase. Phosphatidylserine, itself, is synthesized using a base-exchange reaction with phosphatidylcholine. This reaction is catalyzed by phosphatidylserine synthase which is located in the endoplasmic reticulum membrane.